ICLAU Benito-Vaquerizo (cobra) (asuazos/Tesis_DIB): Pantothenate and CoA biosynthesis
Organism: an organism or community that the file does not name
11 reactions and 14 genes.
The model file names no subsystems; reactions are grouped by the subsystem or pathway that their identifiers have in BiGG, VMH, KEGG or MetaCyc, so a group may be only a fragment of its pathway.

1. acetolactate synthase (rxn00003_c0), EC 2.2.1.6
   H+ + 2 Pyruvate → CO2 + Acetolactate  (cytosol_auto)
   Genes: CAETHG_RS08420

2. 2,3-Dihydroxy-3-methylbutanoate hydro-lyase (rxn00898_c0), EC 4.2.1.9
   2,3-Dihydroxy-isovalerate → H2O + 3-Methyl-2-oxobutanoate  (cytosol_auto)
   Genes: CAETHG_RS10675 or CAETHG_RS00585

3. 5,10-Methylenetetrahydrofolate:3-methyl-2-oxobutanoate (rxn00912_c0), EC 2.1.2.11
   H2O + 3-Methyl-2-oxobutanoate + 5-10-Methylenetetrahydrofolate → Tetrahydrofolate + 2-Dehydropantoate  (cytosol_auto)

4. (R)-Pantoate:NADP+ 2-oxidoreductase (rxn01790_c0), EC 1.1.1.169
   NADP+ + Pantoate ⇌ H+ + NADPH + 2-Dehydropantoate  (cytosol_auto)
   Genes: CAETHG_RS00565 or CAETHG_RS14585 or CAETHG_RS19020 or CAETHG_RS00580 or CAETHG_RS17845

5. CoA:apo-[acyl-carrier-protein] pantetheinephosphotransferase (rxn06023_c0), EC 2.7.8.-, 2.7.8.7
   CoA + apo-ACP ⇌ Adenosine 3-5-bisphosphate + ACP  (cytosol_auto)
   Genes: CAETHG_RS11895

6. ATP:pantothenate 4'-phosphotransferase (rxn12510_c0), EC 2.7.1.33
   ATP + PAN ⇌ ADP + 4-phosphopantothenate  (cytosol_auto)
   Genes: CAETHG_RS09680

7. phosphopantothenate-cysteine ligase (rxn09177_c0), EC 6.3.2.5
   L-Cysteine + CTP + 4-phosphopantothenate → diphosphate(4-) + CMP + (R)-4'-Phosphopantothenoyl-L-cysteine  (cytosol_auto)
   Genes: CAETHG_RS16385

8. ATP:pantetheine-4'-phosphate adenylyltransferase (rxn02175_c0), EC 2.7.7.3
   ATP + Phosphopantetheine ⇌ diphosphate(4-) + Dephospho-CoA  (cytosol_auto)
   Genes: CAETHG_RS16470

9. ATP:dephospho-CoA 3'-phosphotransferase (rxn00100_c0), EC 2.7.1.24
   ATP + Dephospho-CoA → ADP + CoA  (cytosol_auto)
   Genes: CAETHG_RS06040

10. N-[(R)-4'-Phosphopantothenoyl]-L-cysteine carboxy-lyase (rxn02341_c0), EC 4.1.1.36
   H+ + (R)-4'-Phosphopantothenoyl-L-cysteine → CO2 + Phosphopantetheine  (cytosol_auto)
   Genes: (CAETHG_RS09010 or CAETHG_RS16385) and CAETHG_RS16385

11. (R)-4'-Phosphopantothenate:L-cysteine ligase (rxn12512_c0), EC 6.3.2.5, 6.3.2.51
   ATP + L-Cysteine + 4-phosphopantothenate → AMP + diphosphate(4-) + (R)-4'-Phosphopantothenoyl-L-cysteine  (cytosol_auto)
   Genes: CAETHG_RS16385

Genes: CAETHG_RS08420, CAETHG_RS06040, CAETHG_RS10675, CAETHG_RS00585, CAETHG_RS00565, CAETHG_RS14585, CAETHG_RS19020, CAETHG_RS00580, CAETHG_RS17845, CAETHG_RS16470, CAETHG_RS09010, CAETHG_RS16385, CAETHG_RS11895, CAETHG_RS09680